Cardiolipin Biosynthesis CL(18:1(11Z)/16:0/18:1(11Z)/18:1(11Z)) (SMP0028419, PW029296)

Organism: Homo sapiens
Category: Metabolite Pathway / Metabolic

Summary
Cardiolipin (CL) is an important component of the inner mitochondrial membrane where it constitutes about 20% of the total lipid composition. It is essential for the optimal function of numerous enzymes that are involved in mitochondrial energy metabolism. (Wikipedia) Cardiolipin biosynthesis occurs mainly in the mitochondria, but there also exists an alternative synthesis route for CDP-diacylglycerol that takes place in the endoplasmic reticulum. This second route may supplement this pathway. All membrane-localized enzymes are coloured dark green in the image. First, dihydroxyacetone phosphate (or glycerone phosphate) from glycolysis is used by the cytosolic enzyme glycerol-3-phosphate dehydrogenase [NAD(+)] to synthesize sn-glycerol 3-phosphate. Second, the mitochondrial outer membrane enzyme glycerol-3-phosphate acyltransferase esterifies an acyl-group to the sn-1 position of sn-glycerol 3-phosphate to form 1-acyl-sn-glycerol 3-phosphate (lysophosphatidic acid or LPA). Third, the enzyme 1-acyl-sn-glycerol-3-phosphate acyltransferase converts LPA into phosphatidic acid (PA or 1,2-diacyl-sn-glycerol 3-phosphate) by esterifying an acyl-group to the sn-2 position of the glycerol backbone. PA is then transferred to the inner mitochondrial membrane to continue cardiolipin synthesis. Fourth, magnesium-dependent phosphatidate cytidylyltransferase catalyzes the conversion of PA into CDP-diacylglycerol. Fifth, CDP-diacylglycerol--glycerol-3-phosphate 3-phosphatidyltransferase synthesizes phosphatidylglycerophosphate (PGP). Sixth, phosphatidylglycerophosphatase and protein-tyrosine phosphatase dephosphorylates PGP to form phosphatidylglycerol (PG). Last, cardiolipin synthase catalyzes the synthesis of cardiolipin by transferring a phosphatidyl group from a second CDP-diacylglycerol to PG. It requires a divalent metal cation cofactor.

Proteins
Phosphatidate cytidylyltransferase 2 (CDS2, O95674); Cardiolipin synthase (CRLS1, Q9UJA2); CDP-diacylglycerol--glycerol-3-phosphate 3-phosphatidyltransferase, mitochondrial (PGS1, Q32NB8); Glycerol-3-phosphate acyltransferase 1, mitochondrial (GPAM, Q9HCL2); Glycerol-3-phosphate dehydrogenase [NAD(+)], cytoplasmic (GPD1, P21695); Phosphatidylglycerophosphatase and protein-tyrosine phosphatase 1 (PTPMT1, Q8WUK0); 1-acyl-sn-glycerol-3-phosphate acyltransferase epsilon (AGPAT5, Q9NUQ2)

Metabolites
CDP-DG(18:1(11Z)/16:0); CDP-DG(18:1(11Z)/18:1(11Z)); CL(18:1(11Z)/16:0/18:1(11Z)/18:1(11Z)); Coenzyme A; Cytidine monophosphate; Cytidine triphosphate; Dihydroxyacetone phosphate; Glycerol 3-phosphate; Hydrogen Ion; LPA(18:1(11Z)/0:0); NAD; NADH; PA(18:1(11Z)/16:0); PG(18:1(11Z)/16:0); PGP(18:1(11Z)/16:0); Palmityl-CoA; Phosphate; Pyrophosphate; Water; cis-Vaccenoyl-CoA

Reactions
1. NADH + Dihydroxyacetone phosphate + Hydrogen Ion => NAD + Glycerol 3-phosphate; enzyme: Glycerol-3-phosphate dehydrogenase [NAD(+)], cytoplasmic (GPD1)
2. Glycerol 3-phosphate + cis-Vaccenoyl-CoA => Coenzyme A + LPA(18:1(11Z)/0:0); enzyme: Glycerol-3-phosphate acyltransferase 1, mitochondrial (GPAM)
3. Palmityl-CoA + LPA(18:1(11Z)/0:0) => Coenzyme A + PA(18:1(11Z)/16:0); enzyme: 1-acyl-sn-glycerol-3-phosphate acyltransferase epsilon (AGPAT5)
4. Cytidine triphosphate + PA(18:1(11Z)/16:0) => CDP-DG(18:1(11Z)/16:0) + Pyrophosphate; enzyme: Phosphatidate cytidylyltransferase 2 (CDS2); EC 2.7.7.41
5. CDP-DG(18:1(11Z)/16:0) + Glycerol 3-phosphate => Cytidine monophosphate + PGP(18:1(11Z)/16:0); enzyme: CDP-diacylglycerol--glycerol-3-phosphate 3-phosphatidyltransferase, mitochondrial (PGS1); EC 2.7.8.5
6. Water + PGP(18:1(11Z)/16:0) => PG(18:1(11Z)/16:0) + Phosphate; enzyme: Phosphatidylglycerophosphatase and protein-tyrosine phosphatase 1 (PTPMT1)
7. PG(18:1(11Z)/16:0) + CDP-DG(18:1(11Z)/18:1(11Z)) => Cytidine monophosphate + CL(18:1(11Z)/16:0/18:1(11Z)/18:1(11Z)); enzyme: Cardiolipin synthase (CRLS1)

Linked pathways
Glycolysis via Dihydroxyacetone phosphate

References
PMID 16678169, PMID 21173190, PMID 22409430, PMID 18238778, PMID 16460752, PMID 24549054, PMID 7772607, PMID 14702039, PMID 17974005